Cardiolipin Biosynthesis CL(11:0/16:0/i-16:0/a-21:0) (SMP0184803)

Organism: Homo sapiens
Category: Metabolite Pathway / Metabolic

Description
Cardiolipin (CL) is an important component of the inner mitochondrial membrane where it constitutes about 20% of the total lipid composition. It is essential for the optimal function of numerous enzymes that are involved in mitochondrial energy metabolism (Wikipedia). Cardiolipin biosynthesis occurs mainly in the mitochondria, but there also exists an alternative synthesis route for CDP-diacylglycerol that takes place in the endoplasmic reticulum. This second route may supplement this pathway. All membrane-localized enzymes are coloured dark green in the image. First, dihydroxyacetone phosphate (or glycerone phosphate) from glycolysis is used by the cytosolic enzyme glycerol-3-phosphate dehydrogenase [NAD(+)] to synthesize sn-glycerol 3-phosphate. Second, the mitochondrial outer membrane enzyme glycerol-3-phosphate acyltransferase esterifies an acyl-group to the sn-1 position of sn-glycerol 3-phosphate to form 1-acyl-sn-glycerol 3-phosphate (lysophosphatidic acid or LPA). Third, the enzyme 1-acyl-sn-glycerol-3-phosphate acyltransferase converts LPA into phosphatidic acid (PA or 1,2-diacyl-sn-glycerol 3-phosphate) by esterifying an acyl-group to the sn-2 position of the glycerol backbone. PA is then transferred to the inner mitochondrial membrane to continue cardiolipin synthesis. Fourth, magnesium-dependent phosphatidate cytidylyltransferase catalyzes the conversion of PA into CDP-diacylglycerol. Fifth, CDP-diacylglycerol--glycerol-3-phosphate 3-phosphatidyltransferase synthesizes phosphatidylglycerophosphate (PGP). Sixth, phosphatidylglycerophosphatase and protein-tyrosine phosphatase dephosphorylates PGP to form phosphatidylglycerol (PG). Last, cardiolipin synthase catalyzes the synthesis of cardiolipin by transferring a phosphatidyl group from a second CDP-diacylglycerol to PG. It requires a divalent metal cation cofactor.

Proteins
Glycerol-3-phosphate dehydrogenase [NAD(+)], cytoplasmic (GPD1, P21695); 1-Acyl-sn-glycerol-3-phosphate acyltransferase epsilon (AGPAT5, Q9NUQ2); Phosphatidate cytidylyltransferase 2 (CDS2, O95674); CDP-diacylglycerol--glycerol-3-phosphate 3-phosphatidyltransferase, mitochondrial (PGS1, Q32NB8); Phosphatidylglycerophosphatase and protein-tyrosine phosphatase 1 (PTPMT1, Q8WUK0); Cardiolipin synthase (CRLS1, Q9UJA2); Glycerol-3-phosphate acyltransferase

Genes in the diagram
GPAM

Metabolites
CDP-DG(i-16:0/a-21:0); Coenzyme A; Cytidine monophosphate; Cytidine triphosphate; Dihydroxyacetone phosphate; Glycerol 3-phosphate; Hydrogen Ion; NAD; NADH; PG(16:0/16:0); Phosphate; Pyrophosphate; Undecanoyl-CoA; Water

Reactions among these elements
1. Dihydroxyacetone phosphate + NADH => Glycerol 3-phosphate + NAD; catalysed by Glycerol-3-phosphate dehydrogenase [NAD(+)], cytoplasmic (GPD1)

References
PMID 16678169, PMID 21173190, PMID 22409430, PMID 18238778, PMID 16460752, PMID 24549054, PMID 7772607, PMID 14702039, PMID 17974005